One subsystem of Shewanella_oneidensis_MR-1_SEED_model (yw595/SEED), a genome-scale metabolic model of Shewanella oneidensis: 6 reactions and 9 genes.

1. ATP:sulfate adenylyltransferase, EC 2.7.7.4
   ATP + Sulfate + H+ <=> PPi + APS  (cytosol)
   Genes: peg.3387 and peg.3388

2. ATP:adenylylsulfate 3'-phosphotransferase, EC 2.7.1.25
   ATP + APS <=> ADP + 3-phosphoadenylylsulfate  (cytosol)
   Genes: peg.3385

3. adenosine 3',5'-bisphosphate,sulfite:oxidized-thioredoxin oxidoreductase, EC 1.8.4.8
   3-phosphoadenylylsulfate + trdrd => Adenosine 3-5-bisphosphate + Sulfite + trdox  (cytosol)
   Genes: peg.3395

4. Adenosine 3',5'-bisphosphate 3'(2')-phosphohydrolase, EC 3.1.3.7
   H2O + Adenosine 3-5-bisphosphate => Phosphate + AMP + H+  (cytosol)
   Genes: (peg.1522) or (peg.179)

5. hydrogen-sulfide:NADP+ oxidoreductase, EC 1.8.2.2
   3 NADPH + 4 H+ + Sulfite => 3 H2O + 3 NADP + H2S  (cytosol)
   Genes: peg.3396 and peg.3397

6. Ferredoxin:NADP+ oxidoreductase, EC 1.18.1.2
   NADP + H+ + Reducedferredoxin <=> NADPH + Oxidizedferredoxin  (cytosol)
   Genes: peg.696

Genes: peg.3395, peg.3387, peg.3388, peg.696, peg.1522, peg.179, peg.3385, peg.3396, peg.3397

Subsystem: Inorganic Sulfur Assimilation